Homo sapiens (matthiaskoenig/cy3sbml): Glycerophospholipid metabolism
Organism: Homo sapiens
5 reactions and 7 genes.
The model file names no subsystems; reactions are grouped by the subsystem or pathway that their identifiers have in BiGG, VMH, KEGG or MetaCyc, so a group may be only a fragment of its pathway.

reaction | equation | compartment | EC | gene rule | PMID
Glycerophosphodiester phosphodiesterase (Glycerophosphocholine) | H2O + sn-Glycero-3-phosphocholine → Glycerol 3-phosphate + H+ + Choline | cytosol | 3.1.4.2, 3.1.4.46 | - | -
Glycerol-3-phosphate dehydrogenase (NAD) | Glycerol 3-phosphate + Nicotinamide adenine dinucleotide ⇌ H+ + Nicotinamide adenine dinucleotide - reduced + Dihydroxyacetone phosphate | cytosol | 1.1.1.8, 1.1.1.94 | GPD1 | -
R choline phosphate - cytididyltransferase | CTP + H+ + M Choline phosphate - → Diphosphate + M CDPcholine - | cytosol | 2.7.7.15 | PCYT1A or PCYT1B | -
Alkyl glycerol phosphocholine acetyl transferase | Acetyl-CoA + 1-alkyl 2-lysoglycerol 3-phosphocholine → 1-alkyl 2-acteylglycerol 3-phosphocholine (homo sapiens) + Coenzyme A | cytosol | - | - | -
Platelet-activating factor acetylhydrolase | H2O + 1-alkyl 2-acteylglycerol 3-phosphocholine (homo sapiens) → Acetate + H+ + 1-alkyl 2-lysoglycerol 3-phosphocholine | cytosol | - | (PAFAH1B3 and PAFAH1B2 and PAFAH1B1) or (PAFAH1B2 and PAFAH1B3) or PAFAH2 | -